Xenobiotic tolerance in an organism or community that the file does not name
Subsystem of SRR9206123.asm1 (Gibbons-Lab/2021_microbiome_course_data), a genome-scale metabolic model of an organism or community that the file does not name. It holds 11 reactions and 3 genes.
The model file names no subsystems; reactions are grouped by the subsystem or pathway that their identifiers have in BiGG, VMH, KEGG or MetaCyc, so a group may be only a fragment of its pathway.

1. TNT nitroreductase 4 Hydroxylamino 2 6 dinitrotoluene (TNTR1)
   H+ + 2 Nicotinamide adenine dinucleotide phosphate - reduced + 2 4 6 Trinitrotoluene -> 4 Hydroxylamino 2 6 dinitrotoluene + H2O + 2 Nicotinamide adenine dinucleotide phosphate  (cytosol)
   Genes: k141_42_116

2. 2 4 6 dinitrotoluene meisenheimer dihydrideTNT derived hydroxylamines condensation (TNTHAC1)
   4 Hydroxylamino 2 6 dinitrotoluene + 2 4 6 trinitrotoluene Meisenheimer dihydride complex -> N N bis 3 5 dinitrotolyl amine + H2O + Nitrite  (cytosol)
   Genes: none (spontaneous)

3. N N bis 3 5 dinitrotolyl  amine extrusion pump (DNTAep)
   N N bis 3 5 dinitrotolyl amine [cytosol] + H+ [periplasm] -> N N bis 3 5 dinitrotolyl amine [extracellular space] + H+ [cytosol]
   Genes: k141_46_71 and k141_47_47

4. TNT nitroreductase 4 Hydroxylamino 2 6 dinitrotoluene (TNTR1x)
   H+ + 2 Nicotinamide adenine dinucleotide - reduced + 2 4 6 Trinitrotoluene -> 4 Hydroxylamino 2 6 dinitrotoluene + H2O + 2 Nicotinamide adenine dinucleotide  (cytosol)
   Genes: k141_42_116

5. TNT nitroreductase 2 Hydroxylamino 4 6 dinitrotoluene (TNTR2)
   H+ + 2 Nicotinamide adenine dinucleotide phosphate - reduced + 2 4 6 Trinitrotoluene -> 2 Hydroxylamino 4 6 dinitrotoluene + H2O + 2 Nicotinamide adenine dinucleotide phosphate  (cytosol)
   Genes: k141_42_116

6. 2 4 6 dinitrotoluene meisenheimer dihydrideTNT derived hydroxylamines condensation (TNTHAC2)
   2 Hydroxylamino 4 6 dinitrotoluene + 2 4 6 trinitrotoluene Meisenheimer dihydride complex -> N 2 methyl 3 5 dinitrophenyl 4 methyl 3 5 dinitroaniline + H2O + Nitrite  (cytosol)
   Genes: none (spontaneous)

7. N  2 methyl 3 5 dinitrophenyl  4 methyl 3 5 dinitroaniline extrusion pump (MDNTHAep)
   N 2 methyl 3 5 dinitrophenyl 4 methyl 3 5 dinitroaniline [cytosol] + H+ [periplasm] -> N 2 methyl 3 5 dinitrophenyl 4 methyl 3 5 dinitroaniline [extracellular space] + H+ [cytosol]
   Genes: k141_46_71 and k141_47_47

8. TNT nitroreductase 2 Hydroxylamino 4 6 dinitrotoluene (TNTR2x)
   H+ + 2 Nicotinamide adenine dinucleotide - reduced + 2 4 6 Trinitrotoluene -> 2 Hydroxylamino 4 6 dinitrotoluene + H2O + 2 Nicotinamide adenine dinucleotide  (cytosol)
   Genes: k141_42_116

9. TNT nitroreductase Meisenheimer monohydride complex forming (TNTR3)
   H+ + Nicotinamide adenine dinucleotide phosphate - reduced + 2 2 4 6 Trinitrotoluene -> Nicotinamide adenine dinucleotide phosphate + 2 2 4 6 Trinitrotoluene Meisenheimer monohydride complex  (cytosol)

10. TNT nitroreductase Meisenheimer dihydride complex forming (TNTR4)
   H+ + Nicotinamide adenine dinucleotide phosphate - reduced + 2 2 4 6 Trinitrotoluene Meisenheimer monohydride complex -> Nicotinamide adenine dinucleotide phosphate + 2 2 4 6 trinitrotoluene Meisenheimer dihydride complex  (cytosol)

11. 2 4 6 trinitrotoluene extrusion pump (TNTep)
   H+ [periplasm] + 2 4 6 Trinitrotoluene [cytosol] -> H+ [cytosol] + 2 4 6 Trinitrotoluene [extracellular space]
   Genes: k141_46_71 and k141_47_47